Path2Models BMID000000140712: Valine, leucine and isoleucine degradation
Organism: Neisseria meningitidis serogroup B (strain MC58)
11 reactions and 12 genes.
The model assigns no subsystems; reactions are grouped by the KEGG pathway of their KEGG reaction, so a group may be only a fragment of its pathway. Arrows are two-way because the pipeline did not curate directions.

1. L-Isoleucine:oxygen oxidoreductase (deaminating), EC 1.4.3.2
   H2O + L-isoleucine zwitterion + dioxygen ⇌ NH4(+) + hydrogen peroxide + (S)-3-methyl-2-oxovalerate  (intracellular)
   Genes: NMB0337

2. L-Isoleucine:2-oxoglutarate aminotransferase, EC 2.6.1.42, 2.6.1.67
   2-oxoglutarate + L-isoleucine zwitterion ⇌ (S)-3-methyl-2-oxovalerate + L-glutamate  (intracellular)
   Genes: NMB0337 or MetaCyc_GHGG_358_MONOMER

3. R07603, EC 1.2.4.4
   2 H(+) + (S)-3-methyl-2-oxovalerate + Thiamine diphosphate ⇌ CO(2) + 2-Methyl-1-hydroxybutyl-TPP  (intracellular)
   Genes: NMB0947 or NMB0957 or NMB1344

4. R07604, EC 1.2.4.4
   H(+) + [Dihydrolipoyllysine-residue (2-methylpropanoyl)transferase] S-(2-methylbutanoyl)dihydrolipoyllysine + Thiamine diphosphate ⇌ 2-Methyl-1-hydroxybutyl-TPP + Enzyme N6-(lipoyl)lysine  (intracellular)
   Genes: NMB0947 or NMB0957 or NMB1344

5. enzyme N6-(dihydrolipoyl)lysine:NAD+ oxidoreductase, EC 1.8.1.4
   H(+) + NADH(2-) + Enzyme N6-(lipoyl)lysine ⇌ dihydrolipoylprotein + NAD(+)  (intracellular)
   Genes: NMB0947 or NMB0957 or NMB1344 or NMB0955 or NMB0956 or NMB1341 or NMB1342

6. (S)-2-methylbutanoyl-CoA:enzyme N6-(dihydrolipoyl)lysine S-(2-methylbutanoyl)transferase, EC 2.3.1.168
   dihydrolipoylprotein + 2-methylbutanoyl-CoA ⇌ CoA + [Dihydrolipoyllysine-residue (2-methylpropanoyl)transferase] S-(2-methylbutanoyl)dihydrolipoyllysine  (intracellular)
   Genes: NMB0947 or NMB0957 or NMB1344

7. 3-Hydroxy-2-methylpropanoate:NAD+ oxidoreductase, EC 1.1.1.31, 1.1.1.35
   3-hydroxy-2-isobutyrate + NAD(+) ⇌ H(+) + NADH(2-) + (S)-methylmalonate semialdehyde  (intracellular)
   Genes: NMB1584

8. L-leucine:NAD+ oxidoreductase (deaminating), EC 1.4.1.9
   H(+) + NADH(2-) + NH4(+) + 4-methyl-2-oxopentanoate ⇌ L-leucine zwitterion + H2O + NAD(+)  (intracellular)
   Genes: NMB0337

9. L-Leucine:2-oxoglutarate aminotransferase, EC 2.6.1.42, 2.6.1.6, 2.6.1.67
   4-methyl-2-oxopentanoate + L-glutamate ⇌ L-leucine zwitterion + 2-oxoglutarate  (intracellular)
   Genes: NMB0337 or MetaCyc_GHGG_358_MONOMER

10. L-Valine:2-oxoglutarate aminotransferase, EC 2.6.1.42, 2.6.1.6
   3-methyl-2-oxobutanoate + L-glutamate ⇌ L-valine zwitterion + 2-oxoglutarate  (intracellular)
   Genes: NMB0337 or NMB1473 or NMB1823 or MetaCyc_GHGG_358_MONOMER

11. L-Valine:NAD+ oxidoreductase(deaminating), EC 1.4.1.23, 1.4.1.9
   H(+) + NADH(2-) + NH4(+) + 3-methyl-2-oxobutanoate ⇌ L-valine zwitterion + H2O + NAD(+)  (intracellular)
   Genes: NMB0337 or NMB1473 or NMB1823